Phosphatidylethanolamine Biosynthesis PE(18:3(6Z,9Z,12Z)/22:4(7Z,10Z,13Z,16Z)) (SMP0015339, PW016211)

Organism: Homo sapiens
Category: Metabolite Pathway / Metabolic

Description
Phosphatidylethanolamines (PE) are a class of phospholipids that incorporate a phosphoric acid headgroup into a diacylglycerol backbone. They are the second most abundant phospholipid in eukaryotic cell membranes, and contrary to phosphatidylcholine, it is concentrated with phosphatidylserine in the cell membrane's inner leaflet. In Homo sapiens, there exist two phosphatidylethanolamine biosynthesis pathways. In the visualization, all enzymes that are dark green in colour are membrane-localized. The first pathway synthesizes phosphatidylethanolamine from ethanolamine via the Kennedy pathway. First, the cytosol-localized enzyme choline/ethanolamine kinase catalyzes the conversion of choline into phosphocholine. Second, choline-phosphate cytidylyltransferase, localized to the endoplasmic reticulum membrane, catalyzes the conversion of phosphocholine to CDP-choline. Last, choline/ethanolaminephosphotransferase catalyzes phosphatidylcholine biosynthesis from CDP-choline. It requires either magnesium or manganese ions as cofactors. Phosphatidylethanolamine is also synthesized from phosphatidylserine at the mitochondrial inner membrane by phosphatidylserine decarboxylase. Phosphatidylserine, itself, is synthesized using a base-exchange reaction with phosphatidylcholine. This reaction is catalyzed by phosphatidylserine synthase which is located in the endoplasmic reticulum membrane.

Steps
1. PC(18:3(6Z,9Z,12Z)/22:4(7Z,10Z,13Z,16Z)) + L-Serine => Choline + PS(18:3(6Z,9Z,12Z)/22:4(7Z,10Z,13Z,16Z)); enzyme: Phosphatidylserine synthase 1 (PTDSS1); EC 2.7.8.-
2. PS(18:3(6Z,9Z,12Z)/22:4(7Z,10Z,13Z,16Z)) => PE(18:3(6Z,9Z,12Z)/22:4(7Z,10Z,13Z,16Z)) + Carbon dioxide; enzyme: Phosphatidylserine decarboxylase proenzyme (PISD)
3. Ethanolamine + Adenosine triphosphate => Adenosine diphosphate + Hydrogen Ion + O-Phosphoethanolamine; enzyme: Choline kinase alpha (CHKA); EC 2.7.1.82
4. Cytidine triphosphate + O-Phosphoethanolamine => CDP-Ethanolamine + Pyrophosphate; enzyme: Ethanolamine-phosphate cytidylyltransferase (PCYT2); EC 2.7.7.14
5. DG(18:3(6Z,9Z,12Z)/22:4(7Z,10Z,13Z,16Z)/0:0) + CDP-Ethanolamine => Cytidine monophosphate + PE(18:3(6Z,9Z,12Z)/22:4(7Z,10Z,13Z,16Z)); enzyme: Choline/ethanolaminephosphotransferase 1 (CEPT1)

Linked pathways
Phosphatidylcholine Biosynthesis via PC(18:3(6Z,9Z,12Z)/22:4(7Z,10Z,13Z,16Z))

Proteins
Phosphatidylserine synthase 1 (PTDSS1, P48651); Phosphatidylserine decarboxylase proenzyme (PISD, Q9UG56); Ethanolamine-phosphate cytidylyltransferase (PCYT2, Q99447); Choline/ethanolaminephosphotransferase 1 (CEPT1, Q9Y6K0); Choline kinase alpha (CHKA, P35790)

Metabolites
Adenosine diphosphate; Adenosine triphosphate; CDP-Ethanolamine; Carbon dioxide; Choline; Cytidine monophosphate; Cytidine triphosphate; DG(18:3(6Z,9Z,12Z)/22:4(7Z,10Z,13Z,16Z)/0:0); Ethanolamine; Hydrogen Ion; L-Serine; O-Phosphoethanolamine; PC(18:3(6Z,9Z,12Z)/22:4(7Z,10Z,13Z,16Z)); PE(18:3(6Z,9Z,12Z)/22:4(7Z,10Z,13Z,16Z)); PS(18:3(6Z,9Z,12Z)/22:4(7Z,10Z,13Z,16Z)); Pyrophosphate

References
PMID 22791820, PMID 10893425, PMID 19915674, PMID 1618328, PMID 16554811, PMID 15489334, PMID 9083101, PMID 14702039